Pathway: Biosynthesis of cofactors - Pseudomonas frederiksbergensis (part 2 of 2)
KEGG pathway pfk01240
Organism: Pseudomonas frederiksbergensis (Prokaryotes > Bacteria > other Gammaproteobacteria > Pseudomonas)
Projected from a reference pathway through KEGG orthologs, so not all of it need apply to this organism.

Pantothenate biosynthesis, valine/L-aspartate => pantothenate (module M00119, complete in this genome):
Step 4: New starting compound: L-Aspartate => beta-Alanine. L-Aspartate <=> beta-Alanine + CO2 (R00489, EC 4.1.1.11). Catalysed by aspartate 1-decarboxylase: PFAS1_15730.
Step 5: (R)-Pantoate + beta-Alanine => Pantothenate. ATP + (R)-Pantoate + beta-Alanine <=> AMP + Diphosphate + Pantothenate (R02473, EC 6.3.2.1). Catalysed by pantoate--beta-alanine ligase: PFAS1_15735.

Coenzyme A biosynthesis, pantothenate => CoA (module M00120, complete in this genome):
Step 1: Pantothenate => D-4'-Phosphopantothenate. ATP + Pantothenate <=> ADP + D-4'-Phosphopantothenate (R03018, EC 2.7.1.33). Catalysed by type III pantothenate kinase: PFAS1_14180.
Step 2: D-4'-Phosphopantothenate => (R)-4'-Phosphopantothenoyl-L-cysteine. CTP + D-4'-Phosphopantothenate + L-Cysteine <=> CMP + Diphosphate + (R)-4'-Phosphopantothenoyl-L-cysteine (R04231, EC 6.3.2.5). Catalysed by phosphopantothenoylcysteine decarboxylase / phosphopantothenate---cysteine ligase: PFAS1_11935.
Step 3: (R)-4'-Phosphopantothenoyl-L-cysteine => Pantetheine 4'-phosphate. (R)-4'-Phosphopantothenoyl-L-cysteine <=> Pantetheine 4'-phosphate + CO2 (R03269, EC 4.1.1.36). Catalysed by phosphopantothenoylcysteine decarboxylase / phosphopantothenate---cysteine ligase: PFAS1_11935.
Step 4: Pantetheine 4'-phosphate => Dephospho-CoA. ATP + Pantetheine 4'-phosphate <=> Diphosphate + Dephospho-CoA (R03035, EC 2.7.7.3). Catalysed by pantetheine-phosphate adenylyltransferase: PFAS1_12910.
Step 5: Dephospho-CoA => CoA. ATP + Dephospho-CoA <=> ADP + CoA (R00130, EC 2.7.1.24). Catalysed by dephospho-CoA kinase: PFAS1_15665.

Biotin biosynthesis, pimeloyl-ACP/CoA => biotin (module M00123, complete in this genome):
Step 1: Pimeloyl-[acyl-carrier protein] => 8-Amino-7-oxononanoate. Pimeloyl-[acyl-carrier protein] + L-Alanine <=> 8-Amino-7-oxononanoate + Acyl-carrier protein + CO2 (R10124, EC 2.3.1.47). Catalysed by 8-amino-7-oxononanoate synthase: PFAS1_13780.
Step 2: New starting compound: Pimeloyl-CoA => 8-Amino-7-oxononanoate. Pimeloyl-CoA + L-Alanine <=> 8-Amino-7-oxononanoate + CoA + CO2 (R03210, EC 2.3.1.47). Catalysed by 8-amino-7-oxononanoate synthase: PFAS1_13780.
Step 3: 8-Amino-7-oxononanoate => 7,8-Diaminononanoate. S-Adenosyl-L-methionine + 8-Amino-7-oxononanoate <=> S-Adenosyl-4-methylthio-2-oxobutanoate + 7,8-Diaminononanoate (R03231, EC 2.6.1.62). Catalysed by adenosylmethionine---8-amino-7-oxononanoate aminotransferase: PFAS1_13250.
Step 4: 7,8-Diaminononanoate => Dethiobiotin. ATP + 7,8-Diaminononanoate + CO2 <=> ADP + Orthophosphate + Dethiobiotin (R03182, EC 6.3.3.3). Catalysed by dethiobiotin synthetase: PFAS1_13795.
Step 5: Dethiobiotin => Biotin. Dethiobiotin + Sulfur donor + 2 S-Adenosyl-L-methionine + 2 e- + 2 H+ <=> Biotin + 2 L-Methionine + 2 5'-Deoxyadenosine (R01078, EC 2.8.1.6). Catalysed by biotin synthase: PFAS1_13775.

Molybdenum cofactor biosynthesis, GTP => molybdenum cofactor (module M00880, complete in this genome):
Step 1: GTP => (8S)-3',8-Cyclo-7,8-dihydroguanosine 5'-triphosphate. GTP + S-Adenosyl-L-methionine + Reduced acceptor <=> (8S)-3',8-Cyclo-7,8-dihydroguanosine 5'-triphosphate + 5'-Deoxyadenosine + L-Methionine + Acceptor (R09394, EC 4.1.99.22). Catalysed by GTP 3',8-cyclase: PFAS1_03535, PFAS1_25055, PFAS1_28240.
Step 2: (8S)-3',8-Cyclo-7,8-dihydroguanosine 5'-triphosphate => Precursor Z. (8S)-3',8-Cyclo-7,8-dihydroguanosine 5'-triphosphate + H2O <=> Precursor Z + Diphosphate (R11372, EC 4.6.1.17). Catalysed by cyclic pyranopterin monophosphate synthase: PFAS1_06310.
Step 3: Precursor Z => Molybdopterin. Precursor Z + 2 Thiocarboxy-[sulfur-carrier protein] <=> Molybdopterin + 2 Sulfur-carrier protein (R09395, EC 2.8.1.12). Catalysed by molybdopterin synthase catalytic subunit: PFAS1_06300.
Step 4: Molybdopterin => Adenylated molybdopterin. ATP + Molybdopterin <=> Diphosphate + Adenylated molybdopterin (R09726, EC 2.7.7.75). Catalysed by molybdopterin adenylyltransferase: PFAS1_02995, PFAS1_27645.
Step 5: Adenylated molybdopterin => Molybdoenzyme molybdenum cofactor. Adenylated molybdopterin + Molybdate <=> Molybdoenzyme molybdenum cofactor + AMP + H2O (R09735, EC 2.10.1.1). Catalysed by molybdopterin molybdotransferase: PFAS1_02990, PFAS1_27640.

Adenine ribonucleotide biosynthesis, IMP => ADP,ATP (module M00049, complete in this genome):
Step 1: IMP => N6-(1,2-Dicarboxyethyl)-AMP. GTP + IMP + L-Aspartate <=> GDP + Orthophosphate + N6-(1,2-Dicarboxyethyl)-AMP (R01135, EC 6.3.4.4). Catalysed by adenylosuccinate synthase: PFAS1_08515.
Step 2: N6-(1,2-Dicarboxyethyl)-AMP => AMP. N6-(1,2-Dicarboxyethyl)-AMP <=> Fumarate + AMP (R01083, EC 4.3.2.2). Catalysed by adenylosuccinate lyase: PFAS1_01190.
Step 3: AMP => ADP. ATP + AMP <=> 2 ADP (R00127, EC 2.7.4.3). Catalysed by adenylate kinase: PFAS1_17220.
Step 4: ADP => ATP. ATP + NDP <=> ADP + Nucleoside triphosphate (R00331, EC 2.7.4.6). Catalysed by nucleoside-diphosphate kinase: PFAS1_06045.

Lipoic acid biosynthesis, plants and bacteria, octanoyl-ACP => dihydrolipoyl-E2/H (module M00881, complete in this genome):
Step 1: Octanoyl-[acp] => [Lipoyl-carrier protein E2]-N6-octanoyl-L-lysine. Octanoyl-[acp] + Lipoyl-carrier protein E2 <=> [Lipoyl-carrier protein E2]-N6-octanoyl-L-lysine + Acyl-carrier protein (R12427, EC 2.3.1.181). Catalysed by lipoyl(octanoyl) transferase: PFAS1_14930.
Step 2: [Lipoyl-carrier protein E2]-N6-octanoyl-L-lysine => Enzyme N6-(dihydrolipoyl)lysine. [Lipoyl-carrier protein E2]-N6-octanoyl-L-lysine + [Fe-S] cluster scaffold protein carrying a [4Fe-4S]2+ cluster + 2 S-Adenosyl-L-methionine + 2 Reduced [2Fe-2S] ferredoxin + 8 H+ <=> Enzyme N6-(dihydrolipoyl)lysine + [Fe-S] cluster scaffold protein + 2 Hydrogen sulfide + 4 Fe2+ + 2 L-Methionine + 2 5'-Deoxyadenosine + 2 Oxidized [2Fe-2S] ferredoxin (R12423, EC 2.8.1.8). Catalysed by lipoyl synthase: PFAS1_14935.
Step 3: From the substrate of step 1: Octanoyl-[acp] => [Glycine cleavage system H]-N6-octanoyl-L-lysine. Octanoyl-[acp] + Glycine cleavage system H <=> [Glycine cleavage system H]-N6-octanoyl-L-lysine + Acyl-carrier protein (R12428, EC 2.3.1.181). Catalysed by lipoyl(octanoyl) transferase: PFAS1_14930.
Step 4: [Glycine cleavage system H]-N6-octanoyl-L-lysine => Dihydrolipoylprotein. [Glycine cleavage system H]-N6-octanoyl-L-lysine + [Fe-S] cluster scaffold protein carrying a [4Fe-4S]2+ cluster + 2 S-Adenosyl-L-methionine + 2 Reduced [2Fe-2S] ferredoxin + 8 H+ <=> Dihydrolipoylprotein + [Fe-S] cluster scaffold protein + 2 Hydrogen sulfide + 4 Fe2+ + 2 L-Methionine + 2 5'-Deoxyadenosine + 2 Oxidized [2Fe-2S] ferredoxin (R12424, EC 2.8.1.8). Catalysed by lipoyl synthase: PFAS1_14935.

Glutathione biosynthesis, glutamate => glutathione (module M00118, complete in this genome):
Step 1: L-Glutamate => gamma-L-Glutamyl-L-cysteine. ATP + L-Glutamate + L-Cysteine <=> ADP + Orthophosphate + gamma-L-Glutamyl-L-cysteine (R00894, EC 6.3.2.2). Catalysed by glutamate---cysteine ligase: PFAS1_09935.
Step 2: gamma-L-Glutamyl-L-cysteine => Glutathione. ATP + gamma-L-Glutamyl-L-cysteine + Glycine <=> ADP + Orthophosphate + Glutathione (R00497, EC 6.3.2.3). Catalysed by glutathione synthase: PFAS1_13120.

Cobalamin biosynthesis, anaerobic, uroporphyrinogen III => sirohydrochlorin => cobyrinate a,c-diamide (module M00924, partly present):
Step 1: Uroporphyrinogen III => Precorrin 2. Reaction R03194 (PFAS1_01095, PFAS1_20605, PFAS1_27760, PFAS1_12260), as in step 6 of module M00846.
Step 2: Precorrin 2 => Sirohydrochlorin. Reaction R03947 (PFAS1_01095), as in step 7 of module M00846.
Step 3: Sirohydrochlorin => Cobalt-sirohydrochlorin. Reaction R05807. No gene is listed for this step.
Step 4: Cobalt-sirohydrochlorin => Cobalt-factor III. Cobalt-sirohydrochlorin + S-Adenosyl-L-methionine <=> Cobalt-factor III + S-Adenosyl-L-homocysteine (R05808, EC 2.1.1.151). Catalysed by precorrin-2/cobalt-factor-2 C20-methyltransferase: PFAS1_08095.
Step 5: Cobalt-factor III => Cobalt-precorrin 4. S-Adenosyl-L-methionine + Cobalt-factor III + Reduced acceptor <=> S-Adenosyl-L-homocysteine + Cobalt-precorrin 4 + Acceptor (R11580, EC 2.1.1.272). Catalysed by cobalt-precorrin 5A hydrolase / cobalt-factor III methyltransferase / precorrin-3B C17-methyltransferase: PFAS1_08090.
Step 6: Cobalt-precorrin 4 => Cobalt-precorrin 5A. Cobalt-precorrin 4 + S-Adenosyl-L-methionine <=> Cobalt-precorrin 5A + S-Adenosyl-L-homocysteine (R05810, EC 2.1.1.271). Catalysed by precorrin-4/cobalt-precorrin-4 C11-methyltransferase: PFAS1_23760.
Step 7: Cobalt-precorrin 5A => Cobalt-precorrin 5B. Cobalt-precorrin 5A + H2O <=> Cobalt-precorrin 5B + Acetaldehyde (R07772, EC 3.7.1.12). Catalysed by cobalt-precorrin 5A hydrolase: PFAS1_23765; cobalt-precorrin 5A hydrolase / cobalt-factor III methyltransferase / precorrin-3B C17-methyltransferase: PFAS1_08090.
Step 8: Cobalt-precorrin 5B => Cobalt-precorrin 6. Cobalt-precorrin 5B + S-Adenosyl-L-methionine <=> Cobalt-precorrin 6 + S-Adenosyl-L-homocysteine (R07773, EC 2.1.1.195). Catalysed by cobalt-precorrin-5B (C1)-methyltransferase: PFAS1_08115.
Step 9: Cobalt-precorrin 6 => Cobalt-dihydro-precorrin 6. Cobalt-precorrin 6 + NADH + H+ <=> Cobalt-dihydro-precorrin 6 + NAD+ (R05812, EC 1.3.1.106). Catalysed by precorrin-6A/cobalt-precorrin-6A reductase: PFAS1_08120.
Step 10: Cobalt-dihydro-precorrin 6 => Cobalt-precorrin 7. Cobalt-dihydro-precorrin 6 + S-Adenosyl-L-methionine <=> Cobalt-precorrin 7 + S-Adenosyl-L-homocysteine + CO2 (R07774, EC 2.1.1.196). Catalysed by precorrin-6B C5,15-methyltransferase / cobalt-precorrin-6B C5,C15-methyltransferase: PFAS1_08110.
Step 11: Cobalt-precorrin 7 => Cobalt-precorrin 8. Cobalt-precorrin 7 + S-Adenosyl-L-methionine <=> Cobalt-precorrin 8 + S-Adenosyl-L-homocysteine (R07775, EC 2.1.1.289). Catalysed by precorrin-6B C5,15-methyltransferase / cobalt-precorrin-6B C5,C15-methyltransferase: PFAS1_08110.
Step 12: Cobalt-precorrin 8 <=> Cobyrinate (R05814, EC 5.4.99.60). Catalysed by precorrin-8X/cobalt-precorrin-8 methylmutase: PFAS1_08100.
Step 13: Cobyrinate => Cob(II)yrinate a,c diamide. Cobyrinate + 2 L-Glutamine + 2 ATP + 2 H2O <=> Cob(II)yrinate a,c diamide + 2 L-Glutamate + 2 ADP + 2 Orthophosphate (R05815, EC 6.3.5.11). Catalysed by cobyrinic acid a,c-diamide synthase: PFAS1_19725.

Cobalamin biosynthesis, aerobic, uroporphyrinogen III => precorrin 2 => cobyrinate a,c-diamide (module M00925, partly present):
Step 1: Uroporphyrinogen III => Precorrin 2. Reaction R03194 (PFAS1_01095, PFAS1_20605, PFAS1_27760, PFAS1_12260), as in step 6 of module M00846.
Step 2: Precorrin 2 => Precorrin 3A. S-Adenosyl-L-methionine + Precorrin 2 <=> S-Adenosyl-L-homocysteine + Precorrin 3A + H+ (R03948, EC 2.1.1.130). Catalysed by precorrin-2/cobalt-factor-2 C20-methyltransferase: PFAS1_08095.
Step 3: Precorrin 3A => Precorrin 3B. Precorrin 3A + Oxygen + NADH + H+ <=> Precorrin 3B + NAD+ + H2O (R05217, EC 1.14.13.83). Catalysed by precorrin-3B synthase: PFAS1_08105.
Step 4: Precorrin 3B => Precorrin 4. S-Adenosyl-L-methionine + Precorrin 3B <=> S-Adenosyl-L-homocysteine + Precorrin 4 (R05180, EC 2.1.1.131). Catalysed by cobalt-precorrin 5A hydrolase / cobalt-factor III methyltransferase / precorrin-3B C17-methyltransferase: PFAS1_08090.
Step 5: Precorrin 4 => Precorrin 5. S-Adenosyl-L-methionine + Precorrin 4 <=> S-Adenosyl-L-homocysteine + Precorrin 5 (R05181, EC 2.1.1.133). Catalysed by precorrin-4/cobalt-precorrin-4 C11-methyltransferase: PFAS1_23760.
Step 6: Precorrin 5 => Precorrin 6X. Precorrin 6X + Acetate + S-Adenosyl-L-homocysteine <=> Precorrin 5 + S-Adenosyl-L-methionine + H2O (R05219, EC 2.1.1.152). Catalysed by precorrin-6A synthase: PFAS1_22430.
Step 7: Precorrin 6X => Precorrin 6Y. Precorrin 6Y + NADP+ <=> Precorrin 6X + NADPH + H+ (R05150, EC 1.3.1.54). Catalysed by precorrin-6A/cobalt-precorrin-6A reductase: PFAS1_08120.
Step 8: Precorrin 6Y => Precorrin 8X. 2 S-Adenosyl-L-methionine + Precorrin 6Y <=> 2 S-Adenosyl-L-homocysteine + Precorrin 8X + CO2 (R05149, EC 2.1.1.132). Catalysed by precorrin-6B C5,15-methyltransferase / cobalt-precorrin-6B C5,C15-methyltransferase: PFAS1_08110.
Step 9: Precorrin 8X <=> Hydrogenobyrinate (R05177, EC 5.4.99.61). Catalysed by precorrin-8X/cobalt-precorrin-8 methylmutase: PFAS1_08100.
Step 10: Hydrogenobyrinate => Hydrogenobyrinate a,c diamide. Hydrogenobyrinate + 2 L-Glutamine + 2 ATP + 2 H2O <=> Hydrogenobyrinate a,c diamide + 2 Orthophosphate + 2 L-Glutamate + 2 ADP (R05224, EC 6.3.5.9). Catalysed by cobyrinic acid a,c-diamide synthase: PFAS1_19725.
Step 11: Hydrogenobyrinate a,c diamide => Cob(II)yrinate a,c diamide. Hydrogenobyrinate a,c diamide + Cobalt ion + ATP + H2O <=> Cob(II)yrinate a,c diamide + Orthophosphate + ADP + H+ (R05227, EC 6.6.1.2). Catalysed by cobaltochelatase CobN: PFAS1_23785.

Thiamine biosynthesis, prokaryotes, AIR (+ DXP/glycine) => TMP/TPP (module M00895, partly present):
Step 1: Sulfur-carrier protein => Adenylyl-[sulfur-carrier protein]. Reaction R07459. No gene is listed for this step.
Step 2: Adenylyl-[sulfur-carrier protein] => Thiocarboxy-[sulfur-carrier protein]. [Enzyme]-S-sulfanylcysteine + Adenylyl-[sulfur-carrier protein] + Reduced acceptor <=> AMP + Thiocarboxy-[sulfur-carrier protein] + [Enzyme]-cysteine + Acceptor (R07461, EC 2.8.1.4). Catalysed by tRNA uracil 4-sulfurtransferase: PFAS1_09425.
Step 3: New starting compound: Glycine => Iminoglycine. Glycine + Oxygen <=> Iminoglycine + Hydrogen peroxide (R07463, EC 1.4.3.19). Catalysed by glycine oxidase: PFAS1_15545.
Step 4: 1-Deoxy-D-xylulose 5-phosphate + Iminoglycine + Thiocarboxy-[sulfur-carrier protein] => 2-[(2R,5Z)-2-Carboxy-4-methylthiazol-5(2H)-ylidene]ethyl phosphate. 1-Deoxy-D-xylulose 5-phosphate + Iminoglycine + Thiocarboxy-[sulfur-carrier protein] <=> 2-[(2R,5Z)-2-Carboxy-4-methylthiazol-5(2H)-ylidene]ethyl phosphate + Sulfur-carrier protein + 2 H2O (R10247, EC 2.8.1.10). Catalysed by thiazole synthase: PFAS1_13005.
Step 5: 2-[(2R,5Z)-2-Carboxy-4-methylthiazol-5(2H)-ylidene]ethyl phosphate => 2-(2-Carboxy-4-methylthiazol-5-yl)ethyl phosphate. Reaction R09977. No gene is listed for this step.
Step 6: New starting compound: Aminoimidazole ribotide => 4-Amino-2-methyl-5-(phosphooxymethyl)pyrimidine. Aminoimidazole ribotide + S-Adenosyl-L-methionine <=> 4-Amino-2-methyl-5-(phosphooxymethyl)pyrimidine + 5'-Deoxyadenosine + L-Methionine + Formate + CO (R03472, EC 4.1.99.17). Catalysed by phosphomethylpyrimidine synthase: PFAS1_08695.
Step 7: 4-Amino-2-methyl-5-(phosphooxymethyl)pyrimidine => 4-Amino-5-hydroxymethyl-2-methylpyrimidine diphosphate. ATP + 4-Amino-2-methyl-5-(phosphooxymethyl)pyrimidine <=> ADP + 4-Amino-5-hydroxymethyl-2-methylpyrimidine diphosphate (R04509, EC 2.7.4.7). Catalysed by hydroxymethylpyrimidine/phosphomethylpyrimidine kinase: PFAS1_15025.
Step 8: 4-Amino-5-hydroxymethyl-2-methylpyrimidine diphosphate + 2-(2-Carboxy-4-methylthiazol-5-yl)ethyl phosphate => Thiamin monophosphate. 4-Amino-5-hydroxymethyl-2-methylpyrimidine diphosphate + 2-(2-Carboxy-4-methylthiazol-5-yl)ethyl phosphate <=> Thiamin monophosphate + Diphosphate + CO2 (R10712, EC 2.5.1.3). Catalysed by thiamine-phosphate pyrophosphorylase: PFAS1_15020.
Step 9: Thiamin monophosphate => Thiamin diphosphate. ATP + Thiamin monophosphate <=> ADP + Thiamin diphosphate (R00617, EC 2.7.4.16). Catalysed by thiamine-monophosphate kinase: PFAS1_14660.

De novo pyrimidine biosynthesis, glutamine (+ PRPP) => UMP (module M00051, partly present):
Step 1: L-Glutamine => Carbamoyl phosphate. 2 ATP + L-Glutamine + HCO3- + H2O <=> 2 ADP + Orthophosphate + L-Glutamate + Carbamoyl phosphate (R00575, EC 6.3.5.5). Catalysed by carbamoyl-phosphate synthase large subunit: PFAS1_07365; carbamoyl-phosphate synthase small subunit: PFAS1_07370.
Step 2: Carbamoyl phosphate => N-Carbamoyl-L-aspartate. Carbamoyl phosphate + L-Aspartate <=> Orthophosphate + N-Carbamoyl-L-aspartate (R01397, EC 2.1.3.2). Catalysed by aspartate carbamoyltransferase catalytic subunit: PFAS1_13095.
Step 3: N-Carbamoyl-L-aspartate => (S)-Dihydroorotate. (S)-Dihydroorotate + H2O <=> N-Carbamoyl-L-aspartate (R01993, EC 3.5.2.3). Catalysed by dihydroorotase: PFAS1_05530, PFAS1_11320, PFAS1_13090.
Step 4: (S)-Dihydroorotate => Orotate. (S)-Dihydroorotate + Quinone <=> Orotate + Hydroquinone (R01868, EC 1.3.5.2). Catalysed by dihydroorotate dehydrogenase: PFAS1_20645.
Step 5: Orotate + 5-Phospho-alpha-D-ribose 1-diphosphate => Orotidine 5'-phosphate. Orotidine 5'-phosphate + Diphosphate <=> Orotate + 5-Phospho-alpha-D-ribose 1-diphosphate (R01870, EC 2.4.2.10). Catalysed by orotate phosphoribosyltransferase: PFAS1_11900.
Step 6: Orotidine 5'-phosphate => UMP. Orotidine 5'-phosphate <=> UMP + CO2 (R00965, EC 4.1.1.23). Catalysed by orotidine-5'-phosphate decarboxylase: PFAS1_03875.

C1-unit interconversion, prokaryotes (module M00140, partly present):
Step 1: Tetrahydrofolate => 5,10-Methylenetetrahydrofolate. 5,10-Methylenetetrahydrofolate + Glycine + H2O <=> Tetrahydrofolate + L-Serine (R00945, EC 2.1.2.1). Catalysed by glycine hydroxymethyltransferase: glyA (PFAS1_13625), PFAS1_14465, glyA (PFAS1_14495), glyA (PFAS1_15350).
Step 2: 5,10-Methylenetetrahydrofolate <=> 5,10-Methenyltetrahydrofolate. 5,10-Methylenetetrahydrofolate + NADP+ <=> 5,10-Methenyltetrahydrofolate + NADPH (R01220, EC 1.5.1.5). Catalysed by methylenetetrahydrofolate dehydrogenase (NADP+) / methenyltetrahydrofolate cyclohydrolase: PFAS1_02140.
Step 3: 5,10-Methenyltetrahydrofolate <=> 10-Formyltetrahydrofolate. 5,10-Methenyltetrahydrofolate + H2O <=> 10-Formyltetrahydrofolate + H+ (R01655, EC 3.5.4.9). Catalysed by methylenetetrahydrofolate dehydrogenase (NADP+) / methenyltetrahydrofolate cyclohydrolase: PFAS1_02140.
Step 4: 10-Formyltetrahydrofolate => Tetrahydrofolate. Reaction R00943. No gene is listed for this step.

Further reactions:
1,4-Dihydroxy-2-naphthoyl-CoA => 1,4-Dihydroxy-2-naphthoate. 1,4-Dihydroxy-2-naphthoyl-CoA + H2O <=> 1,4-Dihydroxy-2-naphthoate + CoA (R07262, EC 3.1.2.28). Catalysed by 1,4-dihydroxy-2-naphthoyl-CoA hydrolase: PFAS1_03905.
Demethylmenaquinol => Menaquinol. Demethylmenaquinol + S-Adenosyl-L-methionine <=> Menaquinol + S-Adenosyl-L-homocysteine (R09736, EC 2.1.1.163). Catalysed by demethylmenaquinone methyltransferase / 2-methoxy-6-polyprenyl-1,4-benzoquinol methylase: PFAS1_09225.
Coproporphyrin III => Fe-coproporphyrin III. Fe-coproporphyrin III + 2 H+ <=> Coproporphyrin III + Fe2+ (R11329, EC 4.99.1.9). Catalysed by protoporphyrin/coproporphyrin ferrochelatase: PFAS1_16315.
D-Glucose 1-phosphate => UDP-glucose. UTP + D-Glucose 1-phosphate <=> Diphosphate + UDP-glucose (R00289, EC 2.7.7.9). Catalysed by UTP--glucose-1-phosphate uridylyltransferase: PFAS1_25265.
UDP-glucose => UDP-glucuronate. UDP-glucose + H2O + 2 NAD+ <=> UDP-glucuronate + 2 NADH + 2 H+ (R00286, EC 1.1.1.22). Catalysed by UDPglucose 6-dehydrogenase: PFAS1_20010, PFAS1_25905.
8-Amino-7-(carboxyamino)nonanoate => Dethiobiotin. 8-Amino-7-(carboxyamino)nonanoate + ATP <=> Dethiobiotin + ADP + Orthophosphate (R12934, EC 6.3.3.3). Catalysed by dethiobiotin synthetase: PFAS1_13795.
Siroheme => 12,18-Didecarboxysiroheme. Siroheme <=> 12,18-Didecarboxysiroheme + 2 CO2 (R12000, EC 4.1.1.111). Catalysed by siroheme decarboxylase: PFAS1_27735, PFAS1_27740, PFAS1_27745, PFAS1_27750.
Chorismate => 4-Amino-4-deoxychorismate. Chorismate + L-Glutamine <=> 4-Amino-4-deoxychorismate + L-Glutamate (R01716, EC 2.6.1.85). Catalysed by para-aminobenzoate synthetase component I: PFAS1_20500.
4-Amino-4-deoxychorismate => 4-Aminobenzoate. 4-Amino-4-deoxychorismate <=> 4-Aminobenzoate + Pyruvate (R05553, EC 4.1.3.38). Catalysed by 4-amino-4-deoxychorismate lyase: PFAS1_03570.
Phylloquinone => Phylloquinol. Phylloquinone + NADH + H+ <=> Phylloquinol + NAD+ (R03816, EC 1.6.5.2). Catalysed by NAD(P)H dehydrogenase (quinone): PFAS1_00495; NAD(P)H dehydrogenase (quinone): PFAS1_04030, PFAS1_20320.
Heme => Heme O. Heme + H2O + trans,trans-Farnesyl diphosphate <=> Heme O + Diphosphate (R07411, EC 2.5.1.141). Catalysed by heme o synthase: PFAS1_06260, PFAS1_10650.
Heme O => Heme A. Heme O + H2O + 2 Acceptor <=> Heme A + 2 Reduced acceptor (R07412, EC 1.17.99.9). Catalysed by heme a synthase: PFAS1_10645.
GTP => 7,8-Dihydroneopterin 3'-triphosphate. GTP + H2O <=> 7,8-Dihydroneopterin 3'-triphosphate + Formate (R00424, EC 3.5.4.16). Catalysed by GTP cyclohydrolase IA: PFAS1_01570, PFAS1_06675; GTP cyclohydrolase IB: PFAS1_11345.
7,8-Dihydroneopterin 3'-triphosphate => 6-Pyruvoyltetrahydropterin. 7,8-Dihydroneopterin 3'-triphosphate <=> 6-Pyruvoyltetrahydropterin + Triphosphate (R04286, EC 4.2.3.12). Catalysed by 6-pyruvoyltetrahydropterin/6-carboxytetrahydropterin synthase: PFAS1_02470.
4-Methyl-5-(2-phosphooxyethyl)thiazole + 4-Amino-5-hydroxymethyl-2-methylpyrimidine diphosphate => Thiamin monophosphate. 4-Amino-5-hydroxymethyl-2-methylpyrimidine diphosphate + 4-Methyl-5-(2-phosphooxyethyl)thiazole <=> Diphosphate + Thiamin monophosphate (R03223, EC 2.5.1.3). Catalysed by thiamine-phosphate pyrophosphorylase: PFAS1_15020.
Menaquinone => Menaquinol. Menaquinone + H+ + NADH <=> Menaquinol + NAD+ (R02964, EC 1.6.5.2). Catalysed by NAD(P)H dehydrogenase (quinone): PFAS1_00495; NAD(P)H dehydrogenase (quinone): PFAS1_04030, PFAS1_20320.
NAD+ => NADP+. ATP + NAD+ <=> ADP + NADP+ (R00104, EC 2.7.1.23). Catalysed by NAD+ kinase: PFAS1_26995.
Dihydrofolate <=> Folate. Dihydrofolate + NAD+ <=> Folate + NADH + H+ (R02235, EC 1.5.1.3). Catalysed by dihydrofolate reductase: PFAS1_12850.
Folate => Tetrahydrofolate. Tetrahydrofolate + 2 NAD+ <=> Folate + 2 NADH + 2 H+ (R00937, EC 1.5.1.3). Catalysed by dihydrofolate reductase: PFAS1_12850.
Tetrahydrofolate <=> THF-L-glutamate. ATP + Tetrahydrofolate + L-Glutamate <=> ADP + Orthophosphate + THF-L-glutamate (R00942, EC 6.3.2.17). Catalysed by dihydrofolate synthase / folylpolyglutamate synthase: PFAS1_21345.
Folate => Tetrahydrofolate. Tetrahydrofolate + 2 NADP+ <=> Folate + 2 NADPH + 2 H+ (R00940, EC 1.5.1.3). Catalysed by dihydrofolate reductase: PFAS1_12850.
Dihydrofolate <=> Folate. Dihydrofolate + NADP+ <=> Folate + NADPH + H+ (R02236, EC 1.5.1.3). Catalysed by dihydrofolate reductase: PFAS1_12850.
UDP-glucuronate <=> UDP-D-galacturonate (R01385, EC 5.1.3.6). Catalysed by UDP-glucuronate 4-epimerase: PFAS1_02210.
4-Amino-5-hydroxymethyl-2-methylpyrimidine => 4-Amino-2-methyl-5-(phosphooxymethyl)pyrimidine. ATP + 4-Amino-5-hydroxymethyl-2-methylpyrimidine <=> ADP + 4-Amino-2-methyl-5-(phosphooxymethyl)pyrimidine (R03471, EC 2.7.1.49). Catalysed by hydroxymethylpyrimidine/phosphomethylpyrimidine kinase: PFAS1_15025.
Enzyme N6-(dihydrolipoyl)lysine <=> Enzyme N6-(lipoyl)lysine. Enzyme N6-(dihydrolipoyl)lysine + NAD+ <=> Enzyme N6-(lipoyl)lysine + NADH + H+ (R07618, EC 1.8.1.4). Catalysed by dihydrolipoyl dehydrogenase: PFAS1_11275, PFAS1_19590, PFAS1_27855.
Pyridoxal <=> Pyridoxal phosphate. ATP + Pyridoxal <=> ADP + Pyridoxal phosphate (R00174, EC 2.7.1.35). Catalysed by pyridoxine kinase: PFAS1_11375.
L-Methionine => S-Adenosyl-L-methionine. Orthophosphate + Diphosphate + S-Adenosyl-L-methionine <=> ATP + L-Methionine + H2O (R00177, EC 2.5.1.6). Catalysed by S-adenosylmethionine synthetase: PFAS1_13345.
Nicotinate => Nicotinate D-ribonucleotide. Nicotinate D-ribonucleotide + Diphosphate + ADP + Orthophosphate <=> Nicotinate + 5-Phospho-alpha-D-ribose 1-diphosphate + ATP + H2O + H+ (R01724, EC 6.3.4.21). Catalysed by nicotinate phosphoribosyltransferase: PFAS1_08405.
Cob(I)alamin => Cobamide coenzyme. ATP + Cob(I)alamin <=> Triphosphate + Cobamide coenzyme (R01492, EC 2.5.1.17). Catalysed by cob(I)alamin adenosyltransferase: PFAS1_05035; cob(I)alamin adenosyltransferase: PFAS1_19720.
Pyridoxine <=> Pyridoxine phosphate. ATP + Pyridoxine <=> ADP + Pyridoxine phosphate (R01909, EC 2.7.1.35). Catalysed by pyridoxine kinase: PFAS1_11375.
3-(4-Hydroxyphenyl)pyruvate => Homogentisate. 3-(4-Hydroxyphenyl)pyruvate + Oxygen <=> Homogentisate + CO2 (R02521, EC 1.13.11.27). Catalysed by 4-hydroxyphenylpyruvate dioxygenase: PFAS1_25320.
L-Cysteine => [Enzyme]-S-sulfanylcysteine. [Enzyme]-cysteine + L-Cysteine <=> [Enzyme]-S-sulfanylcysteine + L-Alanine (R07460, EC 2.8.1.7). Catalysed by cysteine desulfurase: PFAS1_02780, PFAS1_06080.
Reduced FMN => Dimethylbenzimidazole. Reduced FMN + Oxygen <=> Dimethylbenzimidazole + D-Erythrose 4-phosphate + H2O (R09083, EC 1.13.11.79). Catalysed by 5,6-dimethylbenzimidazole synthase: PFAS1_19730.
7,8-Dihydrobiopterin => Tetrahydrobiopterin. Tetrahydrobiopterin + NADP+ <=> 7,8-Dihydrobiopterin + NADPH + H+ (R11765, EC 1.5.1.3). Catalysed by dihydrofolate reductase: PFAS1_12850.
THF-polyglutamate <=> THF-polyglutamate. ATP + THF-polyglutamate(n) + L-Glutamate <=> ADP + Orthophosphate + THF-polyglutamate(n+1) (R04241, EC 6.3.2.17). Catalysed by dihydrofolate synthase / folylpolyglutamate synthase: PFAS1_21345.

Other genes on the map:
PFAS1_27625: SCP2 domain-containing protein [K24843]

Modules complete in this genome:
Riboflavin biosynthesis, plants and bacteria, GTP => riboflavin/FMN/FAD (M00125)
Tetrahydrofolate biosynthesis, GTP => THF (M00126)
Adenine ribonucleotide biosynthesis, IMP => ADP,ATP (M00049)
Pyrimidine ribonucleotide biosynthesis, UMP => UDP/UTP,CDP/CTP (M00052)
NAD biosynthesis, aspartate => quinolinate => NAD (M00115)
Ubiquinone biosynthesis, prokaryotes, chorismate (+ polyprenyl-PP) => ubiquinol (M00117)
Glutathione biosynthesis, glutamate => glutathione (M00118)
Pantothenate biosynthesis, valine/L-aspartate => pantothenate (M00119)
Coenzyme A biosynthesis, pantothenate => CoA (M00120)
Heme biosynthesis, plants and bacteria, glutamate => heme (M00121)
Cobalamin biosynthesis, cobyrinate a,c-diamide => cobalamin (M00122)
Biotin biosynthesis, pimeloyl-ACP/CoA => biotin (M00123)
Pyridoxal phosphate biosynthesis, erythrose-4P => pyridoxal-P (M00124)
Pimeloyl-ACP biosynthesis, BioC-BioH pathway, malonyl-ACP => pimeloyl-ACP (M00572)
Siroheme biosynthesis, glutamyl-tRNA => siroheme (M00846)
Lipoic acid biosynthesis, plants and bacteria, octanoyl-ACP => dihydrolipoyl-E2/H (M00881)
Molybdenum cofactor biosynthesis, GTP => molybdenum cofactor (M00880)
Ubiquinone biosynthesis, O2-independent, prokaryotes, chorismate (+ polyprenyl-PP) => ubiquinol (M00989)
